One subsystem of EMBL GEMs Anaerotignum lactatifermentans DSM 14214, a genome-scale metabolic model of Anaerotignum lactatifermentans DSM 14214: 3 reactions and 4 genes.
The model file names no subsystems; reactions are grouped by the subsystem or pathway that their identifiers have in BiGG, VMH, KEGG or MetaCyc, so a group may be only a fragment of its pathway.

- L-Alanine + H2O + Nicotinamide adenine dinucleotide → H+ + Nicotinamide adenine dinucleotide - reduced + Ammonium + Pyruvate in the cytosol. L-alanine dehydrogenase (EC 1.4.1.1), encoded by WP_072851401.1 or WP_072854078.1.
- N2-Acetyl-L-ornithine + L-Glutamate ⇌ N-Acetyl-L-glutamate + Ornithine in the cytosol. Ornithine transacetylase (EC 2.3.1.35), encoded by argJ [WP_072848196_1] or WP_072853131.1.
- ATP + Coenzyme A + Indole 3 acetate → AMP + Diphosphate + S-2-(indol-3-yl)acetyl-CoA in the cytosol. Phenylacetate-CoA ligase (indoleacetate), no gene assigned.

Genes: WP_072851401.1, WP_072854078.1, argJ, WP_072853131.1

Subsystem: Amino Acid Metabolism